Alternate Carbon Metabolism in an organism or community that the file does not name
Subsystem of iDT1294Photo (wasd-2025/PNSB), a genome-scale metabolic model of an organism or community that the file does not name. It holds 157 reactions and 198 genes.
The model file names no subsystems; reactions are grouped by the subsystem or pathway that their identifiers have in BiGG, VMH, KEGG or MetaCyc, so a group may be only a fragment of its pathway.

1. UDPglucose 4-epimerase (UDPG4E), EC 5.1.3.2
   UDPglucose <=> UDPgalactose  (unknown)
   Genes: RPE_RS17570 or RPE_RS05470 or RPE_RS07285 or RPE_RS07585 or RPE_RS21340

2. Phosphomannomutase (PMANM), EC 5.4.2.8
   D-Mannose 1-phosphate <=> D-Mannose 6-phosphate  (unknown)
   Genes: RPE_RS21375

3. Mannose-6-phosphate isomerase (MAN6PI), EC 5.3.1.8
   D-Mannose 6-phosphate <=> D-Fructose 6-phosphate  (unknown)
   Genes: RPE_RS21380

4. Allulose 6-phosphate epimerase (ALLULPE), EC 5.1.3, 5.1.3.-
   Allulose 6-phosphate <=> D-Fructose 6-phosphate  (unknown)
   Genes: RPE_RS08275

5. D-fructose 6-phosphate phosphatase (F6PP)
   D-Fructose 6-phosphate + H2O => Phosphate + D-Fructose  (unknown)
   Genes: RPE_RS18585 or RPE_RS01045 or RPE_RS20910 or RPE_RS13475

6. Hexokinase (D-fructose:ATP) (HEX7), EC 2.7.1.1, 2.7.1.4
   ATP + D-Fructose => D-Fructose 6-phosphate + ADP + H+  (unknown)
   Genes: RPE_RS01100 or RPE_RS08450

7. Sorbitol-6-phosphate dehydrogenase (SBTPD), EC 1.1.1.140
   NAD+ + D-Sorbitol 6-phosphate <=> D-Fructose 6-phosphate + NADH + H+  (unknown)
   Genes: RPE_RS11015 or RPE_RS11500 or RPE_RS11995 or RPE_RS16175 or RPE_RS18475 or RPE_RS19125

8. Mannose 6-phosphate phosphatase (MN6PP)
   H2O + D-Mannose 6-phosphate => Phosphate + D-Mannose  (unknown)
   Genes: RPE_RS18585

9. Hexokinase (D-mannose:ATP) (HEX4), EC 2.7.1.1, 2.7.1.7
   ATP + D-Mannose => ADP + H+ + D-Mannose 6-phosphate  (unknown)

10. Phosphoglycolate phosphatase (PGLYCP), EC 3.1.3.18
   2-Phosphoglycolate + H2O => Phosphate + Glycolate  (unknown)
   Genes: RPE_RS09970

11. Glycolate oxidase (GLYCTO2)
   Glycolate + Ubiquinone-8 => Glyoxylate + Ubiquinol-8  (unknown)
   Genes: RPE_RS23455 and RPE_RS23460 and RPE_RS23450

12. Glycolate oxidase (GLYCTO3)
   Glycolate + Menaquinone 8 => Glyoxylate + Menaquinol 8  (unknown)
   Genes: RPE_RS23455 and RPE_RS23460 and RPE_RS23450

13. Glycolate oxidase (GLYCTO4)
   Glycolate + 2-Demethylmenaquinone 8 => Glyoxylate + 2-Demethylmenaquinol 8  (unknown)
   Genes: RPE_RS23455 and RPE_RS23460 and RPE_RS23450

14. Arabinose-5-phosphate isomerase (A5PISO), EC 5.3.1.13
   D-Ribulose 5-phosphate <=> D-Arabinose 5-phosphate  (unknown)
   Genes: RPE_RS03475

15. Alcohol dehydrogenase (glycerol) (ALCD19), EC 1.1.1.21, 1.1.1.72
   D-Glyceraldehyde + NADH + H+ <=> NAD+ + Glycerol  (unknown)
   Genes: RPE_RS02895 or RPE_RS23320

16. Glycerol kinase (GLYK), EC 2.7.1.30
   ATP + Glycerol => Glycerol 3-phosphate + ADP + H+  (unknown)
   Genes: RPE_RS18875

17. Glycerol-3-phosphate dehydrogenase (NADP) (G3PD2), EC 1.1.1.94
   Glycerol 3-phosphate + NADP+ <=> H+ + Dihydroxyacetone phosphate + NADPH  (unknown)
   Genes: RPE_RS00330

18. Alkaline phosphatase (ALKP), EC 3.1.3, 3.1.3.1, 3.1.3.2
   H2O + Dihydroxyacetone phosphate => Phosphate + Dihydroxyacetone  (unknown)
   Genes: RPE_RS00160

19. Dihydroxyacetone phosphotransferase (DHAPT), EC 2.7.1.121
   Phosphoenolpyruvate + Dihydroxyacetone => Pyruvate + Dihydroxyacetone phosphate  (unknown)
   Genes: RPE_RS00800

20. Tagatose-bisphosphate aldolase (TGBPA), EC 4.1.2.40
   D-Tagatose 1,6-biphosphate <=> Dihydroxyacetone phosphate + Glyceraldehyde 3-phosphate  (unknown)
   Genes: RPE_RS13465

21. 2-dehydro-3-deoxy-D-arabinonate Aldolase (2DDARAA)
   2-dehydro-3-deoxy-D-arabinonate <=> Glycolaldehyde + Pyruvate  (unknown)
   Genes: RPE_RS15230

22. 2-keto-3-deoxy-L-rhamnonate aldolase (LKDRA)
   2-dehydro-3-deoxy-L-rhamnonate <=> Pyruvate + L-Lactaldehyde  (unknown)
   Genes: RPE_RS09075

23. Lacaldehyde reductase (S-propane-1,2-diol forming) (LCARS), EC 1.1.1.77
   NADH + H+ + L-Lactaldehyde <=> NAD+ + (S)-Propane-1,2-diol  (unknown)
   Genes: RPE_RS19460

24. Lactaldehyde dehydrogenase (LCADi), EC 1.2.1.22
   H2O + NAD+ + L-Lactaldehyde => NADH + 2 H+ + L-Lactate  (unknown)
   Genes: RPE_RS21155

25. Lacaldehyde reductase (S-propane-1,2-diol forming) (LCARSyi)
   H+ + NADPH + L-Lactaldehyde => NADP+ + (S)-Propane-1,2-diol  (unknown)
   Genes: RPE_RS10455

26. Methylisocitrate lyase (MCITL2), EC 4.1.3.30
   Methylisocitrate <=> Pyruvate + Succinate  (unknown)
   Genes: RPE_RS15895

27. Propanoyl-CoA: succinate CoA-transferase (PPCSCT), EC 2.8.3.1
   Succinate + Propanoyl-CoA => Succinyl-CoA + Propionate (n-C3:0)  (unknown)
   Genes: RPE_RS04040

28. Acetate-CoA ligase (ADP-forming) (ACCOAL), EC 6.2.1.13
   CoA + ATP + Propionate (n-C3:0) => Phosphate + ADP + Propanoyl-CoA  (unknown)
   Genes: RPE_RS00345 or RPE_RS22245

29. Propanoyl-CoA:NADP+ 2-oxidoreductase (PCNO), EC 1.3.1.-, 1.3.1.84
   NADP+ + Propanoyl-CoA <=> H+ + NADPH + Propenoyl-CoA  (unknown)
   Genes: RPE_RS21985

30. Phosphate acetyltransferase (PTA2), EC 2.3.1.222, 2.3.1.8
   Phosphate + Propanoyl-CoA => CoA + Propanoyl phosphate  (unknown)
   Genes: RPE_RS19315

31. Propionate kinase (PPAKr), EC 2.7.2.15
   ADP + Propanoyl phosphate <=> ATP + Propionate (n-C3:0)  (unknown)
   Genes: RPE_RS15855 or RPE_RS19310

32. Methylmalonyl-CoA mutase (MMM)
   Succinyl-CoA => (S)-Methylmalonyl-CoA  (unknown)
   Genes: RPE_RS09335

33. Methylmalonyl-CoA decarboxylase (MMCD), EC 4.1.1.41, 4.1.1.9
   H+ + (S)-Methylmalonyl-CoA => CO2 + Propanoyl-CoA  (unknown)
   Genes: RPE_RS03070 or RPE_RS09245

34. Methylmalonyl-CoA epimerase (MME), EC 5.1.99.1
   (R)-Methylmalonyl-CoA <=> (S)-Methylmalonyl-CoA  (unknown)
   Genes: RPE_RS04705 or RPE_RS12740

35. Methylmalonyl-CoA mutase (MMM2), EC 5.4.99.2
   Succinyl-CoA => (R)-Methylmalonyl-CoA  (unknown)
   Genes: (RPE_RS09325 and RPE_RS09335) or (RPE_RS16150 and RPE_RS16155)

36. Glycerol-3-phosphatase (G3PT), EC 3.1.3.2, 3.1.3.21
   Glycerol 3-phosphate + H2O => Phosphate + Glycerol  (unknown)
   Genes: RPE_RS18585

37. Phosphopentomutase (PPM), EC 5.4.2, 5.4.2.2, 5.4.2.7
   Alpha-D-Ribose 1-phosphate <=> Alpha-D-Ribose 5-phosphate  (unknown)
   Genes: RPE_RS06470

38. Ribose 5-phosphate phosphatase (R5PP)
   H2O + Alpha-D-Ribose 5-phosphate => Phosphate + D-Ribose  (unknown)
   Genes: RPE_RS18585 or RPE_RS01045 or RPE_RS20910 or RPE_RS13475

39. Ribokinase (RBK), EC 2.7.1.15
   ATP + D-Ribose => ADP + H+ + Alpha-D-Ribose 5-phosphate  (unknown)
   Genes: RPE_RS24065

40. 2 deoxyglucose 6 phosphatase (2DOXG6PP), EC 3.1.3.68
   H2O + 2 Deoxy D glucose 6 phosphate => Phosphate + 2 Deoxy D glucose  (unknown)
   Genes: RPE_RS01045 or RPE_RS13475 or RPE_RS20910

41. 2-hydroxyethyldisulfide reductase (2HESR)
   2 Reduced glutathione + 2-hydroxyethyldisulfide => Oxidized glutathione + 2 Mercaptoethanol  (unknown)
   Genes: RPE_RS11555 or RPE_RS20920

42. 2-hydroxycyclohepta-1,4,6-triene-1-carboxyl-CoA thioesterase (2HPTCOAT)
   H2O + 2-hydroxycyclohepta-1,4,6-triene-1-carboxyl-CoA => CoA + 2-hydroxycyclohepta-1,4,6-triene-1-carboxylate  (unknown)
   Genes: RPE_RS04965 and RPE_RS14350

43. 3-Hydroxypropanal Dehydrogenase (3HPADHi)
   H2O + NAD+ + 3-Hydroxypropanal => NADH + 2 H+ + 3-Hydroxypropanoate  (unknown)
   Genes: RPE_RS01120 or RPE_RS11340 or RPE_RS11955 or RPE_RS21155

44. 3-sulfolactaldehyde reductase (3SLAR)
   NADH + H+ + Sulpholactaldehyde => NAD+ + 2,3-Dihydroxypropane-1-sulfonate  (unknown)
   Genes: RPE_RS11980

45. 6-deoxy-6-sulfofructose kinase (6D6SFK)
   ATP + 6-deoxy-6-sulphofructose => ADP + H+ + 6-deoxy-6-sulphofructose 1-phosphate  (unknown)
   Genes: RPE_RS24065

46. Alpha-amylase (periplasm) (AAMYLpp)
   1,4-alpha-D-glucan => Maltohexaose  (unknown)
   Genes: RPE_RS18600

47. Arbutin 6-phosphate glucohydrolase (AB6PGH), EC 3.2.1.86
   H2O + Arbutin 6-phosphate => D-Glucose 6-phosphate + Hydroquinone  (unknown)

48. Phosphoglucomutase (PGMT), EC 5.4.2.2, 5.4.2.5, 5.4.2.8
   D-Glucose 1-phosphate <=> D-Glucose 6-phosphate  (unknown)
   Genes: RPE_RS21375

49. Alpha,alpha-trehalose-phosphate synthase (UDP-forming) (TRE6PS), EC 2.4.1.15
   D-Glucose 6-phosphate + UDPglucose => UDP + H+ + Alpha,alpha'-Trehalose 6-phosphate  (unknown)
   Genes: RPE_RS22740 or RPE_RS06455

50. Trehalose-6-phosphate hydrolase (TRE6PH), EC 3.2.1.122, 3.2.1.93
   H2O + Alpha,alpha'-Trehalose 6-phosphate => D-Glucose 6-phosphate + D-Glucose  (unknown)
   Genes: RPE_RS24310

51. D-glucose O-acetyltransferase (GLCATr), EC 2.3.1.79
   D-Glucose + Acetyl-CoA <=> CoA + 6-Acetyl-D-glucose  (unknown)
   Genes: RPE_RS07105 or RPE_RS21270

52. Trehalose-phosphatase (TRE6PP), EC 3.1.3.12
   H2O + Alpha,alpha'-Trehalose 6-phosphate => Phosphate + Trehalose  (unknown)
   Genes: RPE_RS22735

53. Maltose trehalose isomerase (MTI), EC 5.4.99.16
   Trehalose <=> Maltose  (unknown)
   Genes: RPE_RS18605

54. Amylomaltase (maltotriose) (AMALT1), EC 2.4.1.25
   Maltose + Maltotriose => D-Glucose + Maltotetraose  (unknown)
   Genes: RPE_RS18595

55. Amylomaltase (maltotetraose) (AMALT2), EC 2.4.1.25
   Maltose + Maltotetraose => D-Glucose + Maltopentaose  (unknown)
   Genes: RPE_RS18595

56. Amylomaltase (maltopentaose) (AMALT3), EC 2.4.1.25
   Maltose + Maltopentaose => D-Glucose + Maltohexaose  (unknown)
   Genes: RPE_RS18595

57. Amylomaltase (maltohexaose) (AMALT4), EC 2.4.1.25
   Maltose + Maltohexaose => D-Glucose + Maltoheptaose  (unknown)
   Genes: RPE_RS18595

58. Maltodextrin phosphorylase (maltoheptaose) (MLTP3), EC 2.4.1.1
   Phosphate + Maltoheptaose <=> D-Glucose 1-phosphate + Maltohexaose  (unknown)
   Genes: RPE_RS24110

59. Maltodextrin phosphorylase (maltopentaose) (MLTP1), EC 2.4.1.1
   Phosphate + Maltopentaose <=> D-Glucose 1-phosphate + Maltotetraose  (unknown)
   Genes: RPE_RS24110

60. Maltodextrin phosphorylase (maltohexaose) (MLTP2), EC 2.4.1.1
   Phosphate + Maltohexaose <=> D-Glucose 1-phosphate + Maltopentaose  (unknown)
   Genes: RPE_RS24110

61. Maltodextrin glucosidase (maltopentaose) (MLTG3), EC 3.2.1.20, 3.2.1.74
   H2O + Maltopentaose => D-Glucose + Maltotetraose  (unknown)
   Genes: RPE_RS24310

62. Maltooligosyltrehalose synthase (maltotetraose) (MOTS1)
   Maltotetraose => Maltosyltrehalose  (unknown)
   Genes: RPE_RS18625

63. Maltooligosyltrehalose trehalohydrolase (maltosyltrehalose) (MOTH1)
   H2O + Maltosyltrehalose => Maltose + Trehalose  (unknown)
   Genes: RPE_RS06430

64. Maltose O-acetyltransferase (MALTATr), EC 2.3.1.79
   Acetyl-CoA + Maltose <=> CoA + Acetyl-maltose  (unknown)
   Genes: RPE_RS07105 or RPE_RS21270

65. Maltooligosyltrehalose synthase (maltopentaose) (MOTS2)
   Maltopentaose => Maltotriosyltrehalose  (unknown)
   Genes: RPE_RS18625

66. Maltooligosyltrehalose trehalohydrolase (maltotriosyltrehalose) (MOTH2)
   H2O + Maltotriosyltrehalose => Maltotriose + Trehalose  (unknown)
   Genes: RPE_RS06430

67. Maltodextrin glucosidase (maltotriose) (MLTG1), EC 3.2.1.20
   H2O + Maltotriose => D-Glucose + Maltose  (unknown)
   Genes: RPE_RS24310

68. Maltooligosyltrehalose synthase (maltohexaose) (MOTS3)
   Maltohexaose => Maltotetraosyltrehalose  (unknown)
   Genes: RPE_RS18625

69. Maltooligosyltrehalose trehalohydrolase (maltotetraosyltrehalose) (MOTH3)
   H2O + Maltotetraosyltrehalose => Maltotetraose + Trehalose  (unknown)
   Genes: RPE_RS06430

70. Maltodextrin glucosidase (maltoheptaose) (MLTG5), EC 3.2.1.20
   H2O + Maltoheptaose => D-Glucose + Maltohexaose  (unknown)
   Genes: RPE_RS24310

71. Maltooligosyltrehalose synthase (maltoheptaose) (MOTS4)
   Maltoheptaose => Maltopentaosyltrehalose  (unknown)
   Genes: RPE_RS18625

72. Maltooligosyltrehalose trehalohydrolase (maltopentaosyltrehalose) (MOTH4)
   H2O + Maltopentaosyltrehalose => Maltopentaose + Trehalose  (unknown)
   Genes: RPE_RS06430

73. N-Acetylneuraminate lyase (ACNML), EC 4.1.3.3
   N-Acetylneuraminate => Pyruvate + N-Acetyl-D-mannosamine  (unknown)
   Genes: RPE_RS15230

74. Aldehyde dehydrogenase (phenylacetaldehyde, NAD) (ALDD19xr), EC 1.2.1.39, 1.2.1.5
   H2O + NAD+ + Phenylacetaldehyde <=> NADH + 2 H+ + Phenylacetic acid  (unknown)
   Genes: RPE_RS01120 or RPE_RS11340 or RPE_RS11955 or RPE_RS21155

75. Phenylacetate-CoA ligase (PACCOAL), EC 6.2.1.30
   CoA + ATP + Phenylacetic acid => AMP + Diphosphate + Phenylacetyl-CoA  (unknown)
   Genes: RPE_RS05010

76. Ring 1,2-phenylacetyl-CoA epoxidase (NADPH) (PACCOAE)
   O2 + H+ + NADPH + Phenylacetyl-CoA => H2O + NADP+ + Ring 1,2-epoxyphenylacetyl-CoA  (unknown)
   Genes: RPE_RS04985 and RPE_RS04970 and RPE_RS04990 and RPE_RS04975 and RPE_RS04980

77. Ring 1,2-epoxyphenylacetyl-CoA isomerase (oxepin-CoA forming) (REPHACCOAI)
   Ring 1,2-epoxyphenylacetyl-CoA <=> 2-oxepin-2(3H)-ylideneacetyl-CoA  (unknown)
   Genes: RPE_RS05020

78. Oxepin-CoA hydrolase/ 3-oxo-5,6-dehydrosuberyl-CoA semialdehyde dehydrogenase (NADP+) (OXCOAHDH)
   2 H2O + NADP+ + 2-oxepin-2(3H)-ylideneacetyl-CoA => 2 H+ + NADPH + 3-oxo-5,6-dehydrosuberyl-CoA  (unknown)
   Genes: RPE_RS14350 or RPE_RS04965

79. 3-oxo-5,6-dehydrosuberyl-CoA thiolase (OXDHCOAT), EC 2.3.1.223
   CoA + 3-oxo-5,6-dehydrosuberyl-CoA => Acetyl-CoA + 2,3-dehydroadipyl-CoA  (unknown)
   Genes: RPE_RS00845 or RPE_RS01250 or RPE_RS03365 or RPE_RS18895 or RPE_RS19135 or (RPE_RS20975 and RPE_RS03070) or RPE_RS05020 or RPE_RS05420 or RPE_RS08570 or RPE_RS08975 or RPE_RS09245 or RPE_RS11570 or RPE_RS11975 or RPE_RS14345 or RPE_RS19100 or RPE_RS20625

80. 2,3-dehydroadipyl-CoA hydratase (DHACOAH), EC 4.2.1.17
   H2O + 2,3-dehydroadipyl-CoA <=> (3S)-3-Hydroxyadipyl-CoA  (unknown)
   Genes: RPE_RS20625

81. 3-hydroxyadipyl-CoA dehydrogenase (NAD+) (HADPCOADH3), EC 1.1.1.157, 1.1.1.35
   NAD+ + (3S)-3-Hydroxyadipyl-CoA <=> NADH + H+ + 3-Oxoadipyl-CoA  (unknown)
   Genes: RPE_RS24215

82. Acetyl-CoA:acetoacetyl-CoA transferase (ACACCT), EC 2.8.3.8, 2.8.3.9
   Acetyl-CoA + Acetoacetate => Acetate + Acetoacetyl-CoA  (unknown)
   Genes: RPE_RS20375 and RPE_RS20380

83. Aldehyde dehydrogenase (acetaldehyde, NADP) (ALDD2y), EC 1.2.1.-, 1.2.1.4, 1.2.1.5
   Acetaldehyde + H2O + NADP+ <=> 2 H+ + Acetate + NADPH  (unknown)
   Genes: RPE_RS11340

84. Aldehyde dehydrogenase (acetaldehyde, NAD) (ALDD2x), EC 1.2.1.3, 1.2.1.5
   Acetaldehyde + H2O + NAD+ <=> NADH + 2 H+ + Acetate  (unknown)
   Genes: RPE_RS11340

85. Acetyl-CoA:butyrate-CoA transferase (BUTCT), EC 2.8.3.8
   Acetyl-CoA + Butyrate (n-C4:0) => Acetate + Butanoyl-CoA  (unknown)
   Genes: RPE_RS20375 and RPE_RS20380

86. Acetyl-CoA:hexanoate-CoA transferase (HXCT), EC 2.8.3.8
   Acetyl-CoA + Hexanoate (n-C6:0) => Acetate + Hexanoyl-CoA (n-C6:0CoA)  (unknown)
   Genes: RPE_RS20375 and RPE_RS20380

87. Phenylacetyl-CoA thioesterase (PACOAT)
   H2O + Phenylacetyl-CoA => CoA + H+ + Phenylacetic acid  (unknown)
   Genes: RPE_RS05015

88. Aldehyde dehydrogenase (propanal, NADP) (ALDD3y)
   H2O + NADP+ + Propanal => 2 H+ + NADPH + Propionate (n-C3:0)  (unknown)
   Genes: RPE_RS21155

89. Allose 6-phosphate isomerase (ALLPI), EC 5.3.1.6
   D-Allose 6-phosphate <=> Allulose 6-phosphate  (unknown)
   Genes: RPE_RS09975

90. ?-D-ribose 1-methylphosphonate 5-triphosphate synthase (ARMEPNS)
   ATP + Methylphosphonic acid => Adenine + ?-D-ribose-1-methylphosphonate-5-triphosphate  (unknown)
   Genes: RPE_RS15585 and RPE_RS15595 and RPE_RS15605 and RPE_RS15600 and RPE_RS15610

91. RPnTP hydrolase (RPNTPH)
   H2O + ?-D-ribose-1-methylphosphonate-5-triphosphate => H+ + Diphosphate + ?-D-ribose-1-methylphosphonate 5-phosphate  (unknown)
   Genes: RPE_RS15580

92. Carbon-phosphorous lyase (CPL)
   ?-D-ribose-1-methylphosphonate 5-phosphate => 5-phospho-?-D-ribose 1,2-cyclic phosphate + Methane  (unknown)
   Genes: RPE_RS15595

93. 6-phospho-beta-glucosidase (BGLA1)
   H2O + 6-Phospho-beta-D-glucosyl-(1,4)-D-glucose => D-Glucose 6-phosphate + D-Glucose  (unknown)
   Genes: RPE_RS23075

94. 3,5-cyclic-nucleotide phosphodiesterase (CDGUNPD)
   H2O + Cyclic diguanosine monophosphate => H+ + 5-Phosphoguanylyl(3->5)guanosine  (unknown)
   Genes: RPE_RS00445 or RPE_RS11715 or RPE_RS12335 or RPE_RS18500 or RPE_RS23515 or RPE_RS24690 or RPE_RS00445 or RPE_RS00905 or RPE_RS03345 or RPE_RS07460 or RPE_RS09235 or RPE_RS11715 or RPE_RS12295 or RPE_RS14780 or RPE_RS18500 or RPE_RS19615 or RPE_RS20720 or RPE_RS23515 or RPE_RS24630 or RPE_RS24690 or RPE_RS24810 or RPE_RS04495 or RPE_RS09235 or RPE_RS12295 or RPE_RS12335 or RPE_RS18500 or RPE_RS20410 or RPE_RS23515 or RPE_RS00445 or RPE_RS00905 or RPE_RS03345 or RPE_RS03440 or RPE_RS04495 or RPE_RS07460 or RPE_RS07470 or RPE_RS09235 or RPE_RS09260 or RPE_RS09755 or RPE_RS10190 or RPE_RS10345 or RPE_RS11715 or RPE_RS11835 or RPE_RS12295 or RPE_RS12335 or RPE_RS14365 or RPE_RS14780 or RPE_RS14870 or RPE_RS16595 or RPE_RS16960 or RPE_RS17270 or RPE_RS18500 or RPE_RS19000 or RPE_RS19615 or RPE_RS19720 or RPE_RS20410 or RPE_RS20430 or RPE_RS20720 or RPE_RS23515 or RPE_RS24630 or RPE_RS24690 or RPE_RS24765 or RPE_RS24810 or RPE_RS00445 or RPE_RS00905 or RPE_RS03345 or RPE_RS07460 or RPE_RS11715 or RPE_RS14780 or RPE_RS18500 or RPE_RS20410 or RPE_RS20720 or RPE_RS23515 or RPE_RS24630 or RPE_RS24690 or RPE_RS24810

95. 7-?-hydroxysteroid dehydrogenase (CHOLID)
   NAD+ + Cholate c => NADH + H+ + 3?,12?-dihydroxy-7-oxo-5?-cholan-24-oate  (unknown)
   Genes: RPE_RS01465 or RPE_RS02375 or RPE_RS03050 or RPE_RS04500 or RPE_RS08915 or RPE_RS09030 or RPE_RS11015 or RPE_RS11390 or RPE_RS11995 or RPE_RS17835 or RPE_RS18105 or RPE_RS18115 or RPE_RS18260 or RPE_RS18470 or RPE_RS19125 or RPE_RS19585 or RPE_RS22255 or RPE_RS22695 or RPE_RS22955 or RPE_RS23565

96. Cinnamate dioxygenase (CINNDO), EC 1.14.12.19
   O2 + NADH + H+ + Trans-Cinnamate => NAD+ + Cis-3-(3-carboxyethenyl)-3,5-cyclohexadiene-1,2-diol  (unknown)
   Genes: RPE_RS08445

97. 2,3-dihydroxycinnamate dehydrogenase (DHCIND), EC 1.3.1.87
   NAD+ + Cis-3-(3-carboxyethenyl)-3,5-cyclohexadiene-1,2-diol => NADH + H+ + 2,3-dihydroxicinnamic acid  (unknown)
   Genes: RPE_RS11390

98. 2,3-dihydroxycinnamate 1,2-dioxygenase (DHCINDO), EC 1.13.11.16
   O2 + 2,3-dihydroxicinnamic acid => H+ + 2-hydroxy-6-ketononatrienedioate  (unknown)
   Genes: RPE_RS03760

99. 2-hydroxy-6-ketononotrienedioate hydrolase (HKNTDH), EC 3.7.1.14
   H2O + 2-hydroxy-6-ketononatrienedioate => Fumarate + H+ + 2-Oxopent-4-enoate  (unknown)
   Genes: RPE_RS18230 or RPE_RS24735

100. 2-oxopent-4-enoate hydratase (OP4ENH), EC 4.2.1.80
   H2O + 2-Oxopent-4-enoate => 4-Hydroxy-2-oxopentanoate  (unknown)

101. 4-hydroxy-2-oxopentanoate aldolase (HOPNTAL), EC 4.1.2, 4.1.2.n4, 4.1.3.39
   4-Hydroxy-2-oxopentanoate => Acetaldehyde + Pyruvate  (unknown)

102. NADPH-dependent curcumin reductase (CURR)
   H+ + NADPH + Curcumin => NADP+ + Dihydrocurcumin  (unknown)
   Genes: RPE_RS16375

103. NADPH-dependent dihydrocurcumin reductase (DHCURR)
   H+ + NADPH + Dihydrocurcumin => NADP+ + Tetrahydrocurcumin  (unknown)
   Genes: RPE_RS16375

104. 2,5-diketo-D-gluconate reductase (DKGLCNR1)
   H+ + NADPH + 2,5-diketo-D-gluconate => NADP+ + 2-Dehydro-L-gulonate  (unknown)
   Genes: RPE_RS17140 or RPE_RS20745 or RPE_RS17140 or RPE_RS20745

105. 2-Dehydro-L-gulonate reductase to gluconate (NADH) (2DGULRGx)
   NADH + H+ + 2-Dehydro-L-gulonate => NAD+ + D-Gluconate  (unknown)
   Genes: RPE_RS01230

106. 5-keto-D-gluconate 5-reductase (5DKGR)
   NAD+ + D-Gluconate <=> NADH + H+ + 5-Dehydro-D-gluconate  (unknown)
   Genes: RPE_RS23565

107. 5-dehydro-D-gluconate reductase (5DGLCNR), EC 1.1.1, 1.1.1.69
   H+ + NADPH + 5-Dehydro-D-gluconate => NADP+ + D-Gluconate  (unknown)
   Genes: RPE_RS23565

108. Gluconokinase (GNK), EC 2.7.1.12
   ATP + D-Gluconate => 6-Phospho-D-gluconate + ADP + H+  (unknown)
   Genes: RPE_RS18580

109. Phosphogluconate phosphatase (GNP)
   6-Phospho-D-gluconate + H2O => Phosphate + D-Gluconate  (unknown)
   Genes: RPE_RS01045 or RPE_RS20910

110. 2-Dehydro-L-gulonate reductase to gluconate (NADPH) (2DGULRGy)
   H+ + NADPH + 2-Dehydro-L-gulonate => NADP+ + D-Gluconate  (unknown)
   Genes: RPE_RS01230

111. 2-dehydro-L-gulonate reductase (NADH) (2DGULRx)
   NADH + H+ + 2-Dehydro-L-gulonate => NAD+ + L-Idonate  (unknown)
   Genes: RPE_RS01230

112. 2-dehydro-L-gulonate reductase (NADPH) (2DGULRy)
   H+ + NADPH + 2-Dehydro-L-gulonate => NADP+ + L-Idonate  (unknown)
   Genes: RPE_RS01230

113. 2,5-diketo-D-gluconate reductase (NADH) (DKGLCNR2x)
   NADH + H+ + 2,5-diketo-D-gluconate => NAD+ + 5-Dehydro-D-gluconate  (unknown)
   Genes: RPE_RS00520 or RPE_RS01230 or RPE_RS08505 or RPE_RS20795

114. 2,5-diketo-D-gluconate reductase (NADPH) (DKGLCNR2y), EC 1.1.1, 1.1.1.215
   H+ + NADPH + 2,5-diketo-D-gluconate => NADP+ + 5-Dehydro-D-gluconate  (unknown)
   Genes: RPE_RS01230

115. D(-)-tartrate dehydratase (DTARTD), EC 4.2.1.81
   D-tartrate => H2O + Oxaloacetate  (unknown)
   Genes: RPE_RS07895

116. D-xylonate dehydratase (DXYLTD)
   D-Xylonate <=> H2O + 2-dehydro-3-deoxy-D-arabinonate  (unknown)
   Genes: RPE_RS18465

117. Erythrose-4-phosphate phosphatase (E4PP)
   H2O + D-Erythrose 4-phosphate => Phosphate + D-erythrose  (unknown)
   Genes: RPE_RS18585 or RPE_RS01045 or RPE_RS13475 or RPE_RS20910 or RPE_RS01045 or RPE_RS20910

118. D-fructose 1-phosphate phosphatase (F1PP)
   H2O + D-Fructose 1-phosphate => Phosphate + D-Fructose  (unknown)
   Genes: RPE_RS01045 or RPE_RS20910 or RPE_RS13475

119. Formyl-CoA Transferase (FORCT), EC 2.8.3.16
   Oxalate + Formyl-CoA(4-) <=> Formate + Oxalyl-CoA  (unknown)
   Genes: RPE_RS09835

120. Glycerol-2-phosphate phosphatase (G2PP), EC 3.1.3.19
   H2O + Glycerol 2-phosphate => Phosphate + Glycerol  (unknown)
   Genes: RPE_RS23575

121. Glycerol 2-phosphate phosphatase (periplasmic) (G2PPpp), EC 3.1.3.19
   H2O + Glycerol 2-phosphate => Phosphate + Glycerol  (unknown)
   Genes: RPE_RS00160

122. L-galactonate oxidoreductase (GALCTLO), EC 1.1.1.
   NAD+ + L-Galactonate => NADH + H+ + D-Tagaturonate  (unknown)
   Genes: RPE_RS02930

123. Gamma-glutamyl-gamma aminobutyric acid dehydrogenase (GGGABADr), EC 1.2.1.-
   H2O + NADP+ + Gamma-glutamyl-gamma-butyraldehyde <=> 2 H+ + NADPH + Gamma-glutamyl-gamma aminobutyric acid  (unknown)
   Genes: RPE_RS01120 or RPE_RS11340 or RPE_RS11955 or RPE_RS21155

124. 5-dehydro-4-deoxyglucarate aldolase (GLCRAL), EC 4.1.2.20
   5-Dehydro-4-deoxy-D-glucarate => Pyruvate + 2-Hydroxy-3-oxopropanoate  (unknown)
   Genes: RPE_RS09075

125. Tartronate semialdehyde reductase (TRSARr), EC 1.1.1, 1.1.1.60
   NADH + H+ + 2-Hydroxy-3-oxopropanoate <=> (R)-Glycerate + NAD+  (unknown)
   Genes: RPE_RS09935

126. Hydroxypyruvate isomerase (HPYRI), EC 5.3.1.22
   Hydroxypyruvate <=> 2-Hydroxy-3-oxopropanoate  (unknown)
   Genes: RPE_RS08550

127. Galactitol-1-phosphate dehydrogenase (GLTPD), EC 1.1.1.251, 1.1.1.
   NAD+ + Galactitol 1-phosphate <=> NADH + H+ + D-Tagatose 6-phosphate  (unknown)
   Genes: RPE_RS02930 or RPE_RS10125

128. Phosphofructokinase (PFK_2), EC 2.7.1.11, 2.7.1.144, 2.7.1.56
   ATP + D-Tagatose 6-phosphate => ADP + H+ + D-Tagatose 1,6-biphosphate  (unknown)

129. Hydroxyphenylacetyl-CoA thioesterase (HPACOAT)
   H2O + 3,4-dihydroxyphenylacetyl-CoA => CoA + H+ + 3-4-Dihydroxyphenylacetate  (unknown)
   Genes: RPE_RS05015

130. 3-phosphohydroxypyruvate phosphatase (HPYRP)
   H2O + 3-Phosphohydroxypyruvate => Phosphate + Hydroxypyruvate  (unknown)
   Genes: RPE_RS04745 or RPE_RS22325

131. Hydroxypyruvate reductase (NADPH) (HPYRRy), EC 1.1.1, 1.1.1.79, 1.1.1.81
   H+ + NADPH + Hydroxypyruvate => (R)-Glycerate + NADP+  (unknown)
   Genes: RPE_RS01230

132. Hydroxypyruvate reductase (NADH) (HPYRRx), EC 1.1.1.26, 1.1.1.29, 1.1.1.81
   NADH + H+ + Hydroxypyruvate => (R)-Glycerate + NAD+  (unknown)
   Genes: RPE_RS00490 or RPE_RS01225 or RPE_RS08400 or RPE_RS18005 or RPE_RS20745 or RPE_RS08400 or RPE_RS20745

133. Malate decarboxylating oxidoreductase (decarboxylating) (MALDDH), EC 1.1.1.83
   NAD+ + D-Malate => CO2 + NADH + Pyruvate  (unknown)
   Genes: RPE_RS02405

134. 2-methylisocitrate dehydratase (MICITDr), EC 4.2.1.99
   H2O + Cis-2-Methylaconitate <=> Methylisocitrate  (unknown)
   Genes: RPE_RS01665

135. 2-Oxobutanoate formate lyase (OBTFL), EC 2.3.1, 2.3.1.54
   CoA + 2-Oxobutanoate => Formate + Propanoyl-CoA  (unknown)
   Genes: RPE_RS15570 and RPE_RS15565

136. Propane-1,2-diol:NADP+ 1-oxidoreductase (PPDOy), EC 1.1.1
   H+ + NADPH + D-Lactaldehyde => NADP+ + (R)-Propane-1,2-diol  (unknown)
   Genes: RPE_RS10455

137. Phenylpropanoate Dioxygenase (PPPNDO), EC 1.14.12.19
   O2 + NADH + H+ + Phenylpropanoate => NAD+ + Cis-3-(3-carboxyethyl)-3,5-cyclohexadiene-1,2-diol  (unknown)
   Genes: RPE_RS08445

138. 2,3-dihydroxyphenylpropionate dehydrogenase (DHPPD), EC 1.3.1.87
   NAD+ + Cis-3-(3-carboxyethyl)-3,5-cyclohexadiene-1,2-diol => NADH + H+ + 3-(2,3-Dihydroxyphenyl)propanoate  (unknown)
   Genes: RPE_RS11390

139. 2,3-dihydroxypheylpropionate 1,2-dioxygenase (HPPPNDO), EC 1.13.11.16
   O2 + 3-(2,3-Dihydroxyphenyl)propanoate => H+ + 2-Hydroxy-6-oxonona-2,4-diene-1,9-dioate  (unknown)
   Genes: RPE_RS03760

140. 2-hydroxy-6-ketonona-2,4-dienedioic acid hydrolase (HKNDDH), EC 3.7.1.14
   H2O + 2-Hydroxy-6-oxonona-2,4-diene-1,9-dioate => Succinate + H+ + 2-Oxopent-4-enoate  (unknown)
   Genes: RPE_RS18230 or RPE_RS24735

141. Ribose-1,5-bisphosphokinase (R15BPK), EC 2.7.4.23
   ATP + D-Ribose 1,5-bisphosphate => ADP + 5-Phospho-alpha-D-ribose 1-diphosphate  (unknown)
   Genes: RPE_RS15575

142. Ribose 5-phosphate phosphatase (R5PPpp)
   H2O + Alpha-D-Ribose 5-phosphate => Phosphate + D-Ribose  (unknown)
   Genes: RPE_RS00160

143. Ribulose-5-Phosphate Phosphatase (RU5PP)
   D-Ribulose 5-phosphate + H2O => Phosphate + D-Ribulose  (unknown)
   Genes: RPE_RS01045 or RPE_RS13475 or RPE_RS20910

144. L(+)-tartrate dehydratase (TARTD), EC 4.2.1.32
   L-tartrate => H2O + Oxaloacetate  (unknown)
   Genes: RPE_RS07895

145. 2,4-dihydroxyhept-2-ene-1,7-dioic acid aldolase (DHEDAA), EC 4.1.2, 4.1.2.52
   2,4-Dihydroxyhept-2-enedioate => Pyruvate + Succinic semialdehyde  (unknown)
   Genes: RPE_RS09075

146. Deoxyribokinase (DRBK), EC 2.7.1.15
   ATP + Deoxyribose => ADP + H+ + 2-Deoxy-D-ribose 5-phosphate  (unknown)
   Genes: RPE_RS24065

147. Sucrose hydrolyzing enzyme (SUCR), EC 2.4.1.10, 2.4.1.4, 2.4.1.9
   H2O + Sucrose => D-Glucose + D-Fructose  (unknown)
   Genes: RPE_RS24310

148. Alcohol dehydrogenase (butanol) (ALCD4), EC 1.1.1, 1.1.1.-
   NAD+ + Butanol <=> NADH + H+ + Butanal  (unknown)
   Genes: RPE_RS06215 or RPE_RS16055 or RPE_RS18485

149. Fructose-1-phosphate kinase (FRUK), EC 2.7.1.56
   ATP + D-Fructose 1-phosphate => D-Fructose 1,6-bisphosphate + ADP + H+  (unknown)

150. L-ascorbate 6-phosphate lactonase (ASCBPL), EC 3.1.1, 3.1.1.-
   H2O + L-ascorbate-6-phosphate => H+ + 3-keto-L-gulonate-6-phosphate  (unknown)

151. B-galactosidase (LACZ), EC 3.2.1.108, 3.2.1.23
   H2O + Lactose => D-Glucose + D-Galactose  (unknown)

152. B-galactosidase (LACZpp), EC 3.2.1.108, 3.2.1.23
   H2O + Lactose => D-Glucose + D-Galactose  (unknown)

153. 3-Methylbutanoyl-CoA:(acceptor) 2,3-oxidoreductase (MBCOAi), EC 1.3.8.4, 1.3.8.7, 1.3.99.10
   FAD + Isovaleryl-CoA => FADH2 + 3-Methylbut-2-enoyl-CoA  (unknown)

154. Alpha,alpha-trehalase (periplasm) (TREHpp), EC 3.2.1.28
   H2O + Trehalose => 2 D-Glucose  (unknown)
   Genes: RPE_RS02195 or RPE_RS02200 or RPE_RS02210 or RPE_RS02730 or RPE_RS06955

155. L-arabinose isomerase (ARAI), EC 5.3.1.4, 5.3.1.5
   L-Arabinose <=> L-Ribulose  (unknown)

156. L-ribulokinase (L-ribulose) (RBK_L1), EC 2.7.1.16
   ATP + L-Ribulose => ADP + H+ + L-Ribulose 5-phosphate  (unknown)

157. L-ribulose-phosphate 4-epimerase (RBP4E), EC 5.1.3.4
   L-Ribulose 5-phosphate <=> D-Xylulose 5-phosphate  (unknown)